blankName (saracardoso/Metabolic_Models): Metabolism of other amino acids
Organism: Homo sapiens
12 reactions and 9 genes.

1. MAR07128, EC 2.7.7.4
   ATP + H+ + selenate -> adenylylselenate + PPi  (cytosol)
   Genes: PAPSS1 or PAPSS2
   KEGG R04929; MetaNetX MNXR104310, MNXR109227 Closed in the default model.

2. MAR07129, EC 2.7.1.25
   adenylylselenate + ATP -> 3-phosphoadenylylselenate + ADP + H+  (cytosol)
   Genes: PAPSS1 or PAPSS2
   KEGG R04928; MetaNetX MNXR109226, MNXR95491 Closed in the default model.

3. MAR07130
   3-phosphoadenylylselenate + NADPH -> H+ + NADP+ + PAP + selenite  (cytosol)
   KEGG R04940; MetaNetX MNXR109237 Closed in the default model.

4. MAR07131, EC 1.8.1.9
   4 H+ + 3 NADPH + selenite -> 3 H2O + 3 NADP+ + selenide  (cytosol)
   Genes: TXNRD2 or TXNRD3 or TXNRD1
   KEGG R03596; MetaNetX MNXR108282 Closed in the default model.

5. MAR07133, EC 4.4.1.16
   alanine + H+ + pyridoxal-phosphate + selenide -> pyridoxine-phosphate + selenocysteine  (cytosol)
   Genes: SCLY
   KEGG R03599; MetaNetX MNXR104312, MNXR108284 Closed in the default model.

6. MAR07137, EC 4.4.1.1
   H2O + selenomethionine <-> 2-oxobutyrate + H+ + methaneselenol + NH3  (cytosol)
   Genes: CTH
   KEGG R04770; MetaNetX MNXR109104

7. MAR07140, EC 2.1.1.9
   H+ + SAH + se-methyl-L-selenocysteine -> SAM + selenocysteine  (cytosol)
   KEGG R04931; MetaNetX MNXR109228 Closed in the default model.

8. MAR07141, EC 4.4.1.16
   H2O + se-methyl-L-selenocysteine -> H+ + methaneselenol + NH3 + pyruvate  (cytosol)
   Genes: SCLY
   KEGG R09366; MetaNetX MNXR112795 Closed in the default model.

9. MAR07647, EC 1.4.3.3
   D-alanine + H2O + O2 -> H+ + H2O2 + NH3 + pyruvate  (peroxisome)
   Genes: DAO
   KEGG R05861; MetaNetX MNXR97134 Closed in the default model.

10. MAR08689, EC 1.4.3.3
   D-arginine + H2O + O2 -> 5-guanidino-2-oxopentanoate + H+ + H2O2 + NH3  (peroxisome)
   Genes: DAO
   KEGG R02923; MetaNetX MNXR97151

11. MAR08690, EC 1.4.3.3
   D-ornithine + H2O + O2 -> 5-amino-2-oxopentanoic acid + H+ + H2O2 + NH3  (peroxisome)
   Genes: DAO
   KEGG R02457; MetaNetX MNXR97763

12. MAR13083
   H+ + hypotaurine + NADH + O2 -> H2O + NAD+ + taurine  (cytosol)
   Genes: FMO1
   Evidence: PMID 32156684